C_symbiosum (DriesClose/Validation-PaRMMoSaHN): even iso-branched-chain fatty acid biosynthesis
Organism: an organism or community that the file does not name
66 reactions and 15 genes.

reaction | equation | compartment | EC | gene rule | PMID
rxn00806_c0: L-Leucine:2-oxoglutarate aminotransferase | 2-Oxoglutarate + L-Leucine ⇌ L-Glutamate + 4MOP | cytosol | 2.6.1.42 | NOEMGP_12645 | -
rxn00903_c0: L-Valine:2-oxoglutarate aminotransferase | 2-Oxoglutarate + L-Valine ⇌ L-Glutamate + 3-Methyl-2-oxobutanoate | cytosol | 2.6.1.42 | NOEMGP_12645 | -
rxn01575_c0: L-Isoleucine:2-oxoglutarate aminotransferase | 2-Oxoglutarate + L-Isoleucine ⇌ L-Glutamate + 3MOP | cytosol | 2.6.1.42 | NOEMGP_12645 | -
rxn02269_c0: (S)-3-methyl-2-oxopentanoate:NAD+ 2-oxidoreductase (CoA-methylbutanoylating) | NAD + CoA + 3MOP → CO2 + NADH + 2-Methylbutyryl-CoA | cytosol | 1.2.1.25 | NOEMGP_03850 or NOEMGP_05915 | -
rxn00899_c0: 3-methyl-2-oxobutanoate:NAD+ oxidoreductase (CoA-mehtylpropanoylating) | NAD + CoA + 3-Methyl-2-oxobutanoate → CO2 + NADH + Isobutyryl-CoA | cytosol | 1.2.1.25 | NOEMGP_03850 or NOEMGP_05915 | -
rxn01207_c0: 4-methyl-2-oxopentanoate:NAD+ oxidoreductase (CoA-mehtylpropanoylating) | NAD + CoA + 4MOP → CO2 + NADH + Isovaleryl-CoA | cytosol | 1.2.1.25 | NOEMGP_03850 or NOEMGP_05915 | -
rxn05324_c0: Dodecanoyl-[acyl-carrier protein]:malonyl-CoA C-acyltransferase(decarboxylating, oxoacyl- and enoyl-reducing) | H+ + NADH + (2E)-Dodecenoyl-[acp] → NAD + Dodecanoyl-ACP | cytosol | 1.3.1.9 | NOEMGP_04060 or NOEMGP_09950 or NOEMGP_10575 or NOEMGP_11080 or NOEMGP_14425 or NOEMGP_14435 | -
rxn05345_c0: dodecanoyl-[acyl-carrier-protein]:malonyl-[acyl-carrier-protein] C-acyltransferase (decarboxylating) | H+ + Dodecanoyl-ACP + Malonyl-acyl-carrierprotein- → CO2 + 3-oxotetradecanoyl-acp + ACP | cytosol | 2.3.1.179, 2.3.1.41 | NOEMGP_04060 or NOEMGP_04080 or NOEMGP_09950 or NOEMGP_10575 or NOEMGP_11080 or NOEMGP_14415 or NOEMGP_14435 or NOEMGP_14440 | -
rxn05342_c0: (3R)-3-Hydroxytetradecanoyl-[acyl-carrier-protein]:NADP+ oxidoreductase | NADP + HMA ⇌ H+ + NADPH + 3-oxotetradecanoyl-acp | cytosol | 2.3.1.85, 2.3.1.86 | NOEMGP_04060 or NOEMGP_09950 or NOEMGP_10575 or NOEMGP_11080 or NOEMGP_14435 | -
rxn06556_c0: Dodecanoyl-[acyl-carrier-protein] hydrolase | H2O + Dodecanoyl-ACP → H+ + ACP + ddca | cytosol | 3.1.2.21 | NOEMGP_01235 or NOEMGP_14025 | -
rxn05329_c0: (3R)-3-Hydroxybutanoyl-[acyl-carrier-protein] hydro-lyase | (R)-3-Hydroxybutanoyl-[acyl-carrier protein] → H2O + But-2-enoyl-[acyl-carrier protein] | cytosol | 4.2.1.59, 4.2.1.58, 4.2.1.60, 4.2.1.61 | NOEMGP_14450 | -
rxn05322_c0: Butyryl-[acyl-carrier protein]:malonyl-CoA C-acyltransferase(decarboxylating, oxoacyl- and enoyl-reducing) | H+ + NADH + But-2-enoyl-[acyl-carrier protein] → NAD + Butyryl-ACP | cytosol | 1.3.1.9 | NOEMGP_04060 or NOEMGP_09950 or NOEMGP_10575 or NOEMGP_11080 or NOEMGP_14425 or NOEMGP_14435 | -
rxn05346_c0: butyryl-[acyl-carrier protein]:malonyl-[acyl-carrier-protein] C-acyltransferase (decarboxylating) | H+ + Butyryl-ACP + Malonyl-acyl-carrierprotein- → CO2 + 3-Oxohexanoyl-[acp] + ACP | cytosol | 2.3.1.179, 2.3.1.41 | NOEMGP_04060 or NOEMGP_04080 or NOEMGP_09950 or NOEMGP_10575 or NOEMGP_11080 or NOEMGP_14415 or NOEMGP_14435 or NOEMGP_14440 | -
rxn05337_c0: (3R)-3-Hydroxyhexanoyl-[acyl-carrier-protein]:NADP+ oxidoreductase | NADP + D-3-Hydroxyhexanoyl-[acp] ⇌ H+ + NADPH + 3-Oxohexanoyl-[acp] | cytosol | 2.3.1.85, 2.3.1.86 | NOEMGP_04060 or NOEMGP_09950 or NOEMGP_10575 or NOEMGP_11080 or NOEMGP_14435 | -
rxn07981_c0: 3-hydroxyacyl-[acyl-carrier-protein] dehydratase (n-C4:0) | (R)-3-Hydroxyacyl-[acyl-carrier protein] ⇌ H2O + But-2-enoyl-[acyl-carrier protein] | cytosol | 4.2.1.59, 4.2.1.58, 4.2.1.60, 4.2.1.61 | NOEMGP_14450 | -
rxn05330_c0: (3R)-3-Hydroxybutanoyl-[acyl-carrier-protein] hydro-lyase | D-3-Hydroxyhexanoyl-[acp] ⇌ H2O + (2E)-Hexenoyl-[acp] | cytosol | 2.3.1.85, 2.3.1.86 | NOEMGP_04060 or NOEMGP_09950 or NOEMGP_10575 or NOEMGP_11080 or NOEMGP_14435 or NOEMGP_14450 | -
rxn05326_c0: Hexanoyl-[acyl-carrier protein]:malonyl-CoA C-acyltransferase(decarboxylating, oxoacyl- and enoyl-reducing) | H+ + NADH + (2E)-Hexenoyl-[acp] → NAD + Hexanoyl-ACP | cytosol | 1.3.1.9 | NOEMGP_04060 or NOEMGP_09950 or NOEMGP_10575 or NOEMGP_11080 or NOEMGP_14425 or NOEMGP_14435 | -
rxn05350_c0: hexanoyl-[acyl-carrier protein]:malonyl-[acyl-carrier-protein] C-acyltransferase (decarboxylating) | H+ + Hexanoyl-ACP + Malonyl-acyl-carrierprotein- → CO2 + 3-oxooctanoyl-acp + ACP | cytosol | 2.3.1.179, 2.3.1.41 | NOEMGP_04060 or NOEMGP_04080 or NOEMGP_09950 or NOEMGP_10575 or NOEMGP_11080 or NOEMGP_14415 or NOEMGP_14435 or NOEMGP_14440 | -
rxn05341_c0: (3R)-3-Hydroxyoctanoyl-[acyl-carrier-protein]:NADP+ oxidoreductase | NADP + (R)-3-Hydroxyoctanoyl-[acyl-carrier protein] ⇌ H+ + NADPH + 3-oxooctanoyl-acp | cytosol | 2.3.1.85, 2.3.1.86 | NOEMGP_04060 or NOEMGP_09950 or NOEMGP_10575 or NOEMGP_11080 or NOEMGP_14435 | -
rxn05357_c0: Hexanoyl-[acyl-carrier protein]:oxoacyl- and enoyl-reducing and thioester-hydrolysing) | H+ + NADPH + (2E)-Hexenoyl-[acp] → NADP + Hexanoyl-ACP | cytosol | 2.3.1.86, 2.3.1.85 | NOEMGP_04060 or NOEMGP_10575 or NOEMGP_14425 or NOEMGP_14435 | -
rxn05332_c0: (3R)-3-Hydroxypalmitoyl-[acyl-carrier-protein] hydro-lyase | R-3-hydroxypalmitoyl-acyl-carrierprotein- ⇌ H2O + (2E)-Hexadecenoyl-[acp] | cytosol | 2.3.1.85, 2.3.1.86 | NOEMGP_04060 or NOEMGP_09950 or NOEMGP_10575 or NOEMGP_11080 or NOEMGP_14435 or NOEMGP_14450 | -
rxn05328_c0: Hexadecanoyl-[acyl-carrier protein]:malonyl-CoA C-acyltransferase(decarboxylating, oxoacyl- and enoyl-reducing) | H+ + NADH + (2E)-Hexadecenoyl-[acp] → NAD + hexadecanoyl-acp | cytosol | 1.3.1.9 | NOEMGP_04060 or NOEMGP_09950 or NOEMGP_10575 or NOEMGP_11080 or NOEMGP_14425 or NOEMGP_14435 | -
rxn05354_c0: Hexadecanoyl-[acyl-carrier protein:malonyl-CoA C-acyltransferase(decarboxylating, oxoacyl- and enoyl-reducing and thioester-hydrolysing) | H+ + NADPH + (2E)-Hexadecenoyl-[acp] → NADP + hexadecanoyl-acp | cytosol | 2.3.1.86, 2.3.1.85 | NOEMGP_04060 or NOEMGP_10575 or NOEMGP_14435 | -
rxn08392_c0: trans hexadecenoyl-[acp] reductase | H+ + NADH + (2E)-Hexadecenoyl-[acp] → NAD + Palmitoyl-ACP | cytosol | 1.3.1.9 | NOEMGP_14425 | -
rxn08393_c0: trans hexadecenoyl-[acp] reductase (NADPH, B-specific) | H+ + NADPH + (2E)-Hexadecenoyl-[acp] ⇌ NADP + Palmitoyl-ACP | cytosol | 1.3.1.10, 1.3.1.104, 1.3.1.39 | NOEMGP_14425 | -
rxn05334_c0: (3R)-3-Hydroxybutanoyl-[acyl-carrier-protein] hydro-lyase | (R)-3-Hydroxyoctanoyl-[acyl-carrier protein] → H2O + (2E)-Octenoyl-[acp] | cytosol | 2.3.1.85, 2.3.1.86 | NOEMGP_04060 or NOEMGP_09950 or NOEMGP_10575 or NOEMGP_11080 or NOEMGP_14435 or NOEMGP_14450 | -
rxn05325_c0: Octanoyl-[acyl-carrier protein]:malonyl-CoA C-acyltransferase(decarboxylating, oxoacyl- and enoyl-reducing) | H+ + NADH + (2E)-Octenoyl-[acp] → NAD + Octanoyl-ACP | cytosol | 1.3.1.9 | NOEMGP_04060 or NOEMGP_09950 or NOEMGP_10575 or NOEMGP_11080 or NOEMGP_14425 or NOEMGP_14435 | -
rxn05343_c0: Octanoyl-[acyl-carrier protein]:malonyl-[acyl-carrier-protein] C-acyltransferase (decarboxylating) | H+ + Octanoyl-ACP + Malonyl-acyl-carrierprotein- → CO2 + 3-oxodecanoyl-acp + ACP | cytosol | 2.3.1.179, 2.3.1.41 | NOEMGP_04060 or NOEMGP_04080 or NOEMGP_09950 or NOEMGP_10575 or NOEMGP_11080 or NOEMGP_14415 or NOEMGP_14435 or NOEMGP_14440 | -
rxn05338_c0: (3R)-3-Hydroxydecanoyl-[acyl-carrier-protein]:NADP+ oxidoreductase | H+ + NADPH + 3-oxodecanoyl-acp → NADP + (R)-3-Hydroxydecanoyl-[acyl-carrier protein] | cytosol | 2.3.1.85, 2.3.1.86 | NOEMGP_04060 or NOEMGP_09950 or NOEMGP_10575 or NOEMGP_11080 or NOEMGP_14435 | -
rxn05333_c0: (3R)-3-Hydroxybutanoyl-[acyl-carrier-protein] hydro-lyase | (R)-3-Hydroxydecanoyl-[acyl-carrier protein] ⇌ H2O + (2E)-Decenoyl-[acp] | cytosol | 2.3.1.85, 2.3.1.86 | NOEMGP_04060 or NOEMGP_09950 or NOEMGP_10575 or NOEMGP_11080 or NOEMGP_14435 or NOEMGP_14450 | -
rxn05327_c0: Decanoyl-[acyl-carrier protein]:malonyl-CoA C-acyltransferase(decarboxylating, oxoacyl- and enoyl-reducing) | H+ + NADH + (2E)-Decenoyl-[acp] → NAD + Decanoyl-ACP | cytosol | 1.3.1.9 | NOEMGP_04060 or NOEMGP_09950 or NOEMGP_10575 or NOEMGP_11080 or NOEMGP_14425 or NOEMGP_14435 | -
rxn05348_c0: Decanoyl-[acyl-carrier protein]:malonyl-[acyl-carrier-protein] C-acyltransferase (decarboxylating) | H+ + Decanoyl-ACP + Malonyl-acyl-carrierprotein- → CO2 + 3-oxododecanoyl-acp + ACP | cytosol | 2.3.1.179, 2.3.1.41 | NOEMGP_04060 or NOEMGP_04080 or NOEMGP_09950 or NOEMGP_10575 or NOEMGP_11080 or NOEMGP_14415 or NOEMGP_14435 or NOEMGP_14440 | -
rxn05340_c0: (3R)-3-Hydroxydodecanoyl-[acyl-carrier-protein]:NADP+ oxidoreductase | NADP + D-3-Hydroxydodecanoyl-[acp] ⇌ H+ + NADPH + 3-oxododecanoyl-acp | cytosol | 2.3.1.85, 2.3.1.86 | NOEMGP_04060 or NOEMGP_09950 or NOEMGP_10575 or NOEMGP_11080 or NOEMGP_14435 | -
rxn08433_c0: fatty-acyl-ACP hydrolase | H2O + Decanoyl-ACP → H+ + ACP + Decanoate | cytosol | 3.1.2.14 | - | -
rxn05356_c0: Decanoyl-[acyl-carrier protein]:malonyl-CoA C-acyltransferase(decarboxylating, oxoacyl- and enoyl-reducing and thioester-hydrolysing) | H+ + NADPH + (2E)-Decenoyl-[acp] → NADP + Decanoyl-ACP | cytosol | 2.3.1.86, 2.3.1.85 | NOEMGP_04060 or NOEMGP_10575 or NOEMGP_14435 | -
rxn08438_c0: fatty-acyl-ACP hydrolase | H2O + Octanoyl-ACP → H+ + ACP + octanoate | cytosol | 3.1.2.14 | - | -
rxn05352_c0: Octanoyl-[acyl-carrier protein]:malonyl-CoA C-acyltransferase(decarboxylating, oxoacyl- and enoyl-reducing and thioester-hydrolysing) | H+ + NADPH + (2E)-Octenoyl-[acp] → NADP + Octanoyl-ACP | cytosol | 2.3.1.86, 2.3.1.85 | NOEMGP_04060 or NOEMGP_10575 or NOEMGP_14425 or NOEMGP_14435 | -
rxn05335_c0: (3R)-3-Hydroxypalmitoyl-[acyl-carrier-protein] hydro-lyase | HMA ⇌ H2O + (2E)-Tetradecenoyl-[acp] | cytosol | 2.3.1.85, 2.3.1.86 | NOEMGP_04060 or NOEMGP_09950 or NOEMGP_10575 or NOEMGP_11080 or NOEMGP_14435 or NOEMGP_14450 | -
rxn05323_c0: Tetradecanoyl-[acyl-carrier protein]:malonyl-CoA C-acyltransferase(decarboxylating, oxoacyl- and enoyl-reducing) | H+ + NADH + (2E)-Tetradecenoyl-[acp] → NAD + Myristoyl-ACP | cytosol | 1.3.1.9 | NOEMGP_04060 or NOEMGP_09950 or NOEMGP_10575 or NOEMGP_11080 or NOEMGP_14425 or NOEMGP_14435 | -
rxn05344_c0: Tetradecanoyl-[acyl-carrier protein]:malonyl-[acyl-carrier-protein] C-acyltransferase (decarboxylating) | H+ + Myristoyl-ACP + Malonyl-acyl-carrierprotein- → CO2 + 3-oxohexadecanoyl-acp + ACP | cytosol | 2.3.1.179, 2.3.1.41 | NOEMGP_04060 or NOEMGP_04080 or NOEMGP_09950 or NOEMGP_10575 or NOEMGP_11080 or NOEMGP_14415 or NOEMGP_14435 or NOEMGP_14440 | -
rxn05336_c0: (3R)-3-Hydroxypalmitoyl-[acyl-carrier-protein]:NADP+ oxidoreductase | NADP + R-3-hydroxypalmitoyl-acyl-carrierprotein- ⇌ H+ + NADPH + 3-oxohexadecanoyl-acp | cytosol | 2.3.1.85, 2.3.1.86 | NOEMGP_04060 or NOEMGP_09950 or NOEMGP_10575 or NOEMGP_11080 or NOEMGP_14435 | -
rxn08434_c0: fatty-acyl-ACP hydrolase | H2O + Myristoyl-ACP → H+ + ACP + Myristic acid | cytosol | 3.1.2.14 | - | -
rxn05351_c0: Tetradecanoyl-[acyl-carrier protein]:malonyl-CoA C-acyltransferase(decarboxylating, oxoacyl- and enoyl-reducing and thioester-hydrolysing) | H+ + NADPH + (2E)-Tetradecenoyl-[acp] → NADP + Myristoyl-ACP | cytosol | 2.3.1.86, 2.3.1.85 | NOEMGP_04060 or NOEMGP_10575 or NOEMGP_14435 | -
rxn05339_c0: (3R)-3-Hydroxybutanoyl-[acyl-carrier protein]:NADP+ oxidoreductase | NADP + (R)-3-Hydroxybutanoyl-[acyl-carrier protein] ⇌ H+ + NADPH + Acetoacetyl-ACP | cytosol | 2.3.1.85, 2.3.1.86 | NOEMGP_04060 or NOEMGP_09950 or NOEMGP_10575 or NOEMGP_11080 or NOEMGP_14435 | -
rxn05347_c0: Acyl-[acyl-carrier-protein]:malonyl-[acyl-carrier-protein] C-acyltransferase (decarboxylating) | H+ + Malonyl-acyl-carrierprotein- + Acetyl-ACP → CO2 + Acetoacetyl-ACP + ACP | cytosol | 2.3.1.179, 2.3.1.41 | NOEMGP_04060 or NOEMGP_04080 or NOEMGP_09950 or NOEMGP_10575 or NOEMGP_11080 or NOEMGP_14415 or NOEMGP_14435 or NOEMGP_14440 | -
rxn05355_c0: Dodecanoyl-[acyl-carrier protein]: malonyl-CoA C-acyltransferase(decarboxylating, oxoacyl- and enoyl-reducing and thioester-hydrolysing) | H+ + NADPH + (2E)-Dodecenoyl-[acp] → NADP + Dodecanoyl-ACP | cytosol | 2.3.1.86, 2.3.1.85 | NOEMGP_04060 or NOEMGP_10575 or NOEMGP_14425 or NOEMGP_14435 | -
rxn05994_c0: acyl-[acyl-carrier-protein]:NAD+ oxidoreductase | H+ + NADH + trans-2,3-Dehydroacyl-[acyl-carrier protein] → NAD + Acyl-[acyl-carrier protein] | cytosol | 1.3.1.9 | NOEMGP_14425 | -
rxn05995_c0: Acyl-[acyl-carrier protein]:NADP+ oxidoreductase (A-specific) | H+ + NADPH + trans-2,3-Dehydroacyl-[acyl-carrier protein] → NADP + Acyl-[acyl-carrier protein] | cytosol | 1.3.1.10, 1.3.1.104, 1.3.1.39 | NOEMGP_14425 | -
rxn06698_c0: (3R)-3-Hydroxypalmitoyl-[acyl-carrier protein] hydro-lyase | R-3-hydroxypalmitoyl-acyl-carrierprotein- ⇌ H2O + 2-Hexadecenoyl-[acyl-carrier protein] | cytosol | 4.2.1.59, 4.2.1.58, 4.2.1.60, 4.2.1.61 | NOEMGP_14450 | -
rxn07579_c0: rxn07579 | H+ + NADH + (2E)-Octadecenoyl-[acp] → NAD + Stearoyl-[acyl-carrier protein] | cytosol | 1.3.1.9 | NOEMGP_14425 | -
rxn34724_c0: RXN-9548 | H2O + Stearoyl-[acyl-carrier protein] → H+ + ACP + ocdca | cytosol | 3.1.2.14 | - | -
rxn07987_c0: 3-oxoacyl-[acyl-carrier-protein] reductase (n-C12:1) | H+ + NADPH + 3-oxo-cis-dodec-5-enoyl-[acyl-carrier protein] ⇌ NADP + (R)-3-hydroxy-cis-dodec-5-enoyl-[acyl-carrier protein] | cytosol | 1.1.1.100 | NOEMGP_04060 | -
rxn07976_c0: 3-hydroxyacyl-[acyl-carrier-protein] dehydratase (n-C12:1) | (R)-3-hydroxy-cis-dodec-5-enoyl-[acyl-carrier protein] → H2O + trans-3-cis-5-dodecenoyl-[acyl-carrier protein] | cytosol | 4.2.1.59, 4.2.1.58, 4.2.1.60, 4.2.1.61 | NOEMGP_14450 | -
rxn08386_c0: enoyl-[acyl-carrier-protein] reductase (NADH) (n-C12:1) | H+ + NADH + trans-3-cis-5-dodecenoyl-[acyl-carrier protein] ⇌ NAD + cis-dodec-5-enoyl-[acyl-carrier protein] | cytosol | 1.3.1.9 | NOEMGP_14425 | -
rxn07989_c0: 3-oxoacyl-[acyl-carrier-protein] reductase (n-C14:1) | H+ + NADPH + 3-oxo-cis-myristol-7-eoyl-[acyl-carrier protein] ⇌ NADP + (R)-3-hydroxy-cis-myristol-7-eoyl-[acyl-carrier protein] | cytosol | 1.1.1.100 | NOEMGP_04060 | -
rxn07977_c0: 3-hydroxyacyl-[acyl-carrier-protein] dehydratase (n-C14:1) | (R)-3-hydroxy-cis-myristol-7-eoyl-[acyl-carrier protein] → H2O + trans-3-cis-7-myristoleoyl-[acyl-carrier protein] | cytosol | 4.2.1.59, 4.2.1.58, 4.2.1.60, 4.2.1.61 | NOEMGP_14450 | -
rxn08390_c0: enoyl-[acyl-carrier-protein] reductase (NADH) (n-C14:1) | H+ + NADH + trans-3-cis-7-myristoleoyl-[acyl-carrier protein] ⇌ NAD + Tetradecenoyl-ACP | cytosol | 1.3.1.9 | NOEMGP_14425 | -
rxn07991_c0: 3-oxoacyl-[acyl-carrier-protein] reductase (n-C16:1) | H+ + NADPH + 3-oxo-cis-palm-9-eoyl-[acyl-carrier protein] ⇌ NADP + (R)-3-hydroxy-cis-palm-9-eoyl-[acyl-carrier protein] | cytosol | 1.1.1.100 | NOEMGP_04060 | -
rxn07978_c0: 3-hydroxyacyl-[acyl-carrier-protein] dehydratase (n-C16:1) | (R)-3-hydroxy-cis-palm-9-eoyl-[acyl-carrier protein] → H2O + trans-3-cis-9-palmitoleoyl-[acyl-carrier protein] | cytosol | 4.2.1.59, 4.2.1.58, 4.2.1.60, 4.2.1.61 | NOEMGP_14450 | -
rxn08394_c0: enoyl-[acyl-carrier-protein] reductase (NADH) (n-C16:1) | H+ + NADH + trans-3-cis-9-palmitoleoyl-[acyl-carrier protein] ⇌ NAD + Hexadecenoyl-ACP | cytosol | 1.3.1.9 | NOEMGP_14425 | -
rxn07992_c0: 3-oxoacyl-[acyl-carrier-protein] reductase (n-C18:0) | H+ + NADPH + 3-Oxooctadecanoyl-[acyl-carrier protein] ⇌ NADP + R-3-Hydroxyoctadecanoyl-acyl-carrierprotein- | cytosol | 1.1.1.100 | NOEMGP_04060 | -
rxn07979_c0: 3-hydroxyacyl-[acyl-carrier-protein] dehydratase (n-C18:0) | R-3-Hydroxyoctadecanoyl-acyl-carrierprotein- → H2O + trans-octadec-2-enoyl-[acyl-carrier protein] | cytosol | 4.2.1.59, 4.2.1.58, 4.2.1.60, 4.2.1.61 | NOEMGP_14450 | -
rxn07993_c0: 3-oxoacyl-[acyl-carrier-protein] reductase (n-C18:1) | H+ + NADPH + 3-oxo-cis-vacc-11-enoyl-[acyl-carrier protein] ⇌ NADP + (R)-3-hydroxy-cis-vacc-11-enoyl-[acyl-carrier protein] | cytosol | 1.1.1.100 | NOEMGP_04060 | -
rxn07980_c0: 3-hydroxyacyl-[acyl-carrier-protein] dehydratase (n-C18:1) | (R)-3-hydroxy-cis-vacc-11-enoyl-[acyl-carrier protein] → H2O + trans-3-cis-11-vacceoyl-[acyl-carrier protein] | cytosol | 4.2.1.59, 4.2.1.58, 4.2.1.60, 4.2.1.61 | NOEMGP_14450 | -
rxn08398_c0: enoyl-[acyl-carrier-protein] reductase (NADH) (n-C18:1) | H+ + NADH + trans-3-cis-11-vacceoyl-[acyl-carrier protein] ⇌ NAD + Octadecenoyl-ACP | cytosol | 1.3.1.9 | NOEMGP_14425 | -
rxn09456_c0: fatty-acyl-ACP hydrolase | H2O + Octadecanoyl-ACP → H+ + ACP + ocdca | cytosol | 3.1.2.14 | - | -

Genes: NOEMGP_12645, NOEMGP_03850, NOEMGP_05915, NOEMGP_04060, NOEMGP_09950, NOEMGP_10575, NOEMGP_11080, NOEMGP_14425, NOEMGP_14435, NOEMGP_14450, NOEMGP_04080, NOEMGP_14415, NOEMGP_14440, NOEMGP_01235, NOEMGP_14025